reduced_model_S1 (LewisLabUCSD/iCHO3K): ALANINE AND ASPARTATE METABOLISM
Organism: an organism or community that the file does not name
9 reactions and 9 genes.

1. L-asparaginase (mitochondrial) (ASNNm), EC 3.5.1.1, 3.5.1.38, 3.5.5.4
   l-asparagine + h2o -> l-aspartate(1-) + ammonium  (mitochondrion)
   Genes: Asrgl1

2. aspartate transaminase (ASPTAm), EC 2.6.1.1
   l-aspartate(1-) + 2-oxoglutarate <-> l-glutamate(1-) + oxaloacetate  (mitochondrion)
   Genes: Got2

3. D-aspartate oxidase, peroxisomal (DASPO1p), EC 1.4.3.1, 1.4.3.15
   d-aspartate(1-) + h2o + o2 -> hydrogen peroxide + ammonium + oxaloacetate  (peroxisome)
   Genes: Ddo

4. 2-Oxoglutaramate amidohydrolase (r0085), EC 3.5.1.111, 3.5.1.3
   h2o + 2-oxoglutaramate -> ammonium + 2-oxoglutarate  (cytosol)
   Genes: Nit2

5. aspartate transaminase (ASPTA), EC 2.6.1.1
   l-aspartate(1-) + 2-oxoglutarate <-> l-glutamate(1-) + oxaloacetate  (cytosol)
   Genes: Got1 or Got1l1

6. GAUGE-R00270
   ammonium [cytosol] + 2-oxoglutarate [cytosol] <-> h2o [endoplasmic reticulum] + 4-oxoglutaramate [cytosol]
   Genes: Tat or Nit2

7. alanine racemase (ALAR), EC 5.1.1.1
   l-alanine <-> d-alanine  (cytosol)
   Genes: Plpbp

8. L-asparaginase (ASNN), EC 3.5.1.1, 3.5.1.38, 3.5.5.4
   l-asparagine + h2o -> l-aspartate(1-) + ammonium  (cytosol)
   Genes: Asrgl1

9. asparagine synthase (glutamine-hydrolysing) (ASNS1), EC 6.3.5.4
   l-aspartate(1-) + atp c10h12n5o13p3 + h2o + l-glutamine -> amp c10h12n5o7p + H+ + diphosphate + l-asparagine + l-glutamate(1-)  (cytosol)
   Genes: Asns